Starch and sucrose metabolism in Staphylococcus aureus (strain USA300 / TCH1516)
Subsystem of Path2Models BMID000000140472, a genome-scale metabolic model of Staphylococcus aureus (strain USA300 / TCH1516). It holds 14 reactions and 13 genes.
The model assigns no subsystems; reactions are grouped by the KEGG pathway of their KEGG reaction, so a group may be only a fragment of its pathway. Arrows are two-way because the pipeline did not curate directions.

reaction | equation | compartment | EC | gene rule | PMID
MNXR35757_i: alpha-D-Glucose 6-phosphate ketol-isomerase | beta-D-fructofuranose 6-phosphate(2-) <-> alpha-D-glucose 6-phosphate(2-) | intracellular | 5.3.1.9 | USA300HOU_0921 | -
MNXR34277_i: alpha-D-Glucose 1-phosphate 1,6-phosphomutase | alpha-D-glucose 6-phosphate(2-) <-> alpha-D-glucose 1-phosphate(2-) | intracellular | 5.4.2.10, 5.4.2.2, 5.4.2.5, 5.4.2.6, 5.4.2.8 | USA300HOU_2482 | -
MNXR37123_i: UTP:alpha-D-glucose-1-phosphate uridylyltransferase | H(+) + diphosphate(3-) + UDP-D-glucose(2-) <-> H(+) + UTP (3-) + alpha-D-glucose 1-phosphate(2-) | intracellular | 2.7.7.9 | USA300HOU_2489 | -
MNXR14890_i: ATP:alpha-D-glucose 6-phosphotransferase | H(+) + alpha-D-glucose 6-phosphate(2-) + ADP <-> ATP + alpha-D-glucose | intracellular | 2.7.1.1, 2.7.1.2 | USA300HOU_1549 | -
MNXR11052_i: sucrose alpha-glucohydrolase | sucrose + H2O <-> beta-D-fructofuranose + alpha-D-glucose | intracellular | 3.2.1.20, 3.2.1.21, 3.2.1.22, 3.2.1.26, 3.2.1.48 | USA300HOU_1509 or USA300HOU_2038 | -
MNXR14508_i: maltose glucohydrolase | maltose + H2O <-> 2 alpha-D-glucose | intracellular | 3.2.1.20 | USA300HOU_1509 | -
MNXR14892_i: alpha-D-Glucose 6-phosphate phosphohydrolase | H2O + alpha-D-glucose 6-phosphate(2-) <-> phosphate + alpha-D-glucose | intracellular | 3.1.3.9 | USA300HOU_1549 | -
MNXR35952_i: ATP:D-fructose 6-phosphotransferase | H(+) + ADP + beta-D-fructofuranose 6-phosphate(2-) <-> beta-D-fructofuranose + ATP | intracellular | 2.7.1.1, 2.7.1.4 | USA300HOU_2037 | -
MNXR57585_i: Sucrose 6-phosphate fructohydrolase | H2O + Sucrose 6-phosphate <-> beta-D-fructofuranose + alpha-D-glucose 6-phosphate(2-) | intracellular | 3.2.1.26, 3.2.1.- | USA300HOU_2038 | -
MNXR59190_i: protein-Npi-phospho-L-histidine:sugar phosphotransferase | 2 H(+) + Sucrose 6-phosphate + Protein histidine <-> sucrose + Protein N(pi)-phospho-L-histidine | intracellular | 2.7.1.69 | USA300HOU_0206 or USA300HOU_2362 | -
MNXR15148_i: R02780 | 2 H(+) + alpha,alpha-trehalose 6-phosphate(2-) + Protein histidine <-> alpha,alpha-trehalose + Protein N(pi)-phospho-L-histidine | intracellular | 2.7.1.69 | USA300HOU_0474 or USA300HOU_1359 | -
MNXR15560_i: Protein-N(pai)-phosphohistidine:sugar N(pai)-phosphotransferase | 2 H(+) + maltose 6'-phosphate(2-) + Protein histidine <-> maltose + Protein N(pi)-phospho-L-histidine | intracellular | 2.7.1.69 | USA300HOU_0252 or USA300HOU_1359 | -
MNXR59801_i: 1,4-alpha-D-Glucan:1,4-alpha-D-glucan 4-alpha-D-glycosyltransferase | maltose <-> D-glucopyranose + linear maltodextrin | intracellular | 2.4.1.25 | USA300HOU_1509 | -
MNXR55962_i: alpha,alpha-Trehalose-6-phosphate phosphoglucohydrolase | H2O + alpha,alpha-trehalose 6-phosphate(2-) <-> D-glucopyranose + beta-D-glucose 6-phosphate(2-) | intracellular | 3.2.1.122, 3.2.1.93 | USA300HOU_0475 | -

Genes: USA300HOU_0921, USA300HOU_2482, USA300HOU_1549, USA300HOU_2489, USA300HOU_2037, USA300HOU_2038, USA300HOU_1509, USA300HOU_0206, USA300HOU_2362, USA300HOU_0475, USA300HOU_0474, USA300HOU_1359, USA300HOU_0252